1316410.3 (emmamglass/PATHGENN): D-Glutamine and D-glutamate metabolism
Organism: Streptococcus sp. HSISS1
3 reactions and 4 genes.
The model file names no subsystems; reactions are grouped by the subsystem or pathway that their identifiers have in BiGG, VMH, KEGG or MetaCyc, so a group may be only a fragment of its pathway.
Gene identifiers with a prefix, such as metz:METMT2_0819, appear to be sequence matches in KEGG and can belong to other species.

1. UDP-N-acetylmuramate:L-alanine ligase (ADP-forming), EC 6.3.2.8
   UDP-MurNAc + ATP + L-Alanine → ADP + Phosphate + H+ + UDP-N-acetylmuramoyl-L-alanine  (cytosol)
   Genes: metz:METMT2_0819 or ssr:SALIVB_0261

2. UDP-N-acetylmuramoyl-L-alanine:D-glutamate ligase(ADP-forming), EC 6.3.2.9
   UDP-N-acetylmuramoyl-L-alanine + D-Glutamate + ATP → UDP-N-acetylmuramoyl-L-alanyl-D-glutamate + ADP + Phosphate + H+  (cytosol)
   Genes: ssah:HSISS4_00683

3. Glutamate Racemase, EC 5.1.1.3
   L-Glutamate ⇌ D-Glutamate  (cytosol)
   Genes: stf:Ssal_01922